Alanine and aspartate metabolism in Limosilactobacillus ingluviei
Subsystem of Limosilactobacillus_ingluviei_MAG_01_testmultiplegenomes (TheMEMOLab/SalmonMicrobialGenomeAtlas_SMGA), a genome-scale metabolic model of Limosilactobacillus ingluviei. It holds 5 reactions and 6 genes.

- L-alanine <=> D-alanine in the cytosol. Alanine Racemase (EC 5.1.1.1), encoded by Limosilactobacillus_ingluviei_MAG_01__testmultiplegenomes.RAST.CDS.80 or Limosilactobacillus_ingluviei_MAG_01__testmultiplegenomes.RAST.CDS.391.
- 2 D-alanine + ATP => ADP + D-Alanyl-D-alanine + proton + hydrogenphosphate in the cytosol. D-alanine--D-alanine ligase (EC 6.3.2.4), encoded by Limosilactobacillus_ingluviei_MAG_01__testmultiplegenomes.RAST.CDS.1014.
- D-aspartate <=> L-aspartate in the cytosol. aspartase racemase (EC 5.1.1.13), encoded by Limosilactobacillus_ingluviei_MAG_01__testmultiplegenomes.RAST.CDS.391.
- L-aspartate + ATP + Ammonium => AMP + L-asparagine + proton + Diphosphate in the cytosol. asparagine synthetase (EC 6.3.1.1, 6.3.5.4), encoded by Limosilactobacillus_ingluviei_MAG_01__testmultiplegenomes.RAST.CDS.1043.
- 2-Oxoglutarate + L-aspartate <=> L-glutamate + Oxaloacetate in the cytosol. Aspartate Transaminase (EC 2.6.1.1), encoded by Limosilactobacillus_ingluviei_MAG_01__testmultiplegenomes.RAST.CDS.499 or Limosilactobacillus_ingluviei_MAG_01__testmultiplegenomes.RAST.CDS.502.

Genes: Limosilactobacillus_ingluviei_MAG_01__testmultiplegenomes.RAST.CDS.1014, Limosilactobacillus_ingluviei_MAG_01__testmultiplegenomes.RAST.CDS.80, Limosilactobacillus_ingluviei_MAG_01__testmultiplegenomes.RAST.CDS.391, Limosilactobacillus_ingluviei_MAG_01__testmultiplegenomes.RAST.CDS.1043, Limosilactobacillus_ingluviei_MAG_01__testmultiplegenomes.RAST.CDS.499, Limosilactobacillus_ingluviei_MAG_01__testmultiplegenomes.RAST.CDS.502